525283.9 (emmamglass/PATHGENN): Carbon fixation in photosynthetic organisms
Organism: Fusobacterium nucleatum subsp. nucleatum ATCC 23726
3 reactions and 3 genes.
The model file names no subsystems; reactions are grouped by the subsystem or pathway that their identifiers have in BiGG, VMH, KEGG or MetaCyc, so a group may be only a fragment of its pathway.
Identifiers like fnu:FN0294 are KEGG genes, often of other species, which seem to stand in for this genome's matching genes.

reaction | equation | compartment | EC | gene rule | PMID
Transketolase, Putative | D-fructose-6-phosphate + Glyceraldehyde3-phosphate ⇌ D-Erythrose4-phosphate + D-Xylulose5-phosphate | cytosol | 2.2.1.1 | fnu:FN0294 or fnu:FN0295 | -
Sedoheptulose 1,7-Bisphosphate D-Glyceraldehyde-3-Phosphate-Lyase | Glycerone-phosphate + D-Erythrose4-phosphate ⇌ Sedoheptulose 1,7-bisphosphate | cytosol | 4.1.2.-, 4.1.2.13 | fnu:FN0322 | -
Sedoheptulose 1,7-bisphosphate 1-phosphohydrolase | H2O + Sedoheptulose 1,7-bisphosphate → Phosphate + Sedoheptulose7-phosphate | cytosol | 3.1.3.11, 3.1.3.37 | - | -

Genes: fnu:FN0294, fnu:FN0295, fnu:FN0322